Pathway: Metabolic pathways - Paramagnetospirillum magneticum (part 4 of 7)
KEGG pathway mag01100
Organism: Paramagnetospirillum magneticum (Prokaryotes > Bacteria > Alphaproteobacteria > Paramagnetospirillum)
Projected from a reference pathway through KEGG orthologs, so not all of it need apply to this organism.

Leucine degradation, leucine => acetoacetate + acetyl-CoA (module M00036, partly present)
1. L-Leucine <=> 4-Methyl-2-oxopentanoate. L-Leucine + 2-Oxoglutarate <=> 4-Methyl-2-oxopentanoate + L-Glutamate (R01090, EC 2.6.1.42). Catalysed by branched-chain amino acid aminotransferase: amb0551.
2. 4-Methyl-2-oxopentanoate + Enzyme N6-(lipoyl)lysine => [Dihydrolipoyllysine-residue (2-methylpropanoyl)transferase] S-(3-methylbutanoyl)dihydrolipoyllysine. 4-Methyl-2-oxopentanoate + Thiamin diphosphate <=> 3-Methyl-1-hydroxybutyl-ThPP + CO2 (R07601, EC 1.2.4.4). Catalysed by 2-oxoisovalerate dehydrogenase E1 component: amb0073. Then: 3-Methyl-1-hydroxybutyl-ThPP + Enzyme N6-(lipoyl)lysine <=> [Dihydrolipoyllysine-residue (2-methylpropanoyl)transferase] S-(3-methylbutanoyl)dihydrolipoyllysine + Thiamin diphosphate (R07602, EC 1.2.4.4). Catalysed by 2-oxoisovalerate dehydrogenase E1 component: amb0073.
3. [Dihydrolipoyllysine-residue (2-methylpropanoyl)transferase] S-(3-methylbutanoyl)dihydrolipoyllysine <=> 3-Methylbutanoyl-CoA + Enzyme N6-(dihydrolipoyl)lysine. Reaction R04097. No gene is listed for this step.
4. Enzyme N6-(dihydrolipoyl)lysine <=> Enzyme N6-(lipoyl)lysine. Reaction R07618 (amb2321, amb3963), as in step 6 of module M00009.
5. From the product of step 3: 3-Methylbutanoyl-CoA <=> 3-Methylcrotonyl-CoA. 3-Methylbutanoyl-CoA + FAD <=> 3-Methylcrotonyl-CoA + FADH2 (R04095, EC 1.3.8.4). Catalysed by isovaleryl-CoA dehydrogenase: amb0677.
6. 3-Methylcrotonyl-CoA <=> 3-Methylglutaconyl-CoA. ATP + 3-Methylcrotonyl-CoA + HCO3- <=> ADP + Orthophosphate + 3-Methylglutaconyl-CoA (R04138, EC 6.4.1.4). Catalysed by 3-methylcrotonyl-CoA carboxylase alpha subunit: amb0674; 3-methylcrotonyl-CoA carboxylase beta subunit: amb0676.
7. 3-Methylglutaconyl-CoA <=> (S)-3-Hydroxy-3-methylglutaryl-CoA. (S)-3-Hydroxy-3-methylglutaryl-CoA <=> 3-Methylglutaconyl-CoA + H2O (R02085, EC 4.2.1.18). Catalysed by methylglutaconyl-CoA hydratase: amb0675, amb0710.
8. (S)-3-Hydroxy-3-methylglutaryl-CoA <=> Acetoacetate. (S)-3-Hydroxy-3-methylglutaryl-CoA <=> Acetyl-CoA + Acetoacetate (R01360, EC 4.1.3.4). Catalysed by hydroxymethylglutaryl-CoA lyase: amb0673.

Lysine biosynthesis, succinyl-DAP pathway, aspartate => lysine (module M00016, partly present)
1. L-Aspartate <=> 4-Phospho-L-aspartate. Reaction R00480 (amb1612), as in step 1 of module M00018.
2. 4-Phospho-L-aspartate <=> L-Aspartate 4-semialdehyde. Reaction R02291 (amb0587), as in step 2 of module M00018.
3. L-Aspartate 4-semialdehyde <=> (2S,4S)-4-Hydroxy-2,3,4,5-tetrahydrodipicolinate. L-Aspartate 4-semialdehyde + Pyruvate <=> (2S,4S)-4-Hydroxy-2,3,4,5-tetrahydrodipicolinate + H2O (R10147, EC 4.3.3.7). Catalysed by 4-hydroxy-tetrahydrodipicolinate synthase: amb2289, amb2543.
4. (2S,4S)-4-Hydroxy-2,3,4,5-tetrahydrodipicolinate <=> 2,3,4,5-Tetrahydrodipicolinate. Reaction R04198 or R04199. No gene is listed for this step.
5. 2,3,4,5-Tetrahydrodipicolinate <=> N-Succinyl-2-L-amino-6-oxoheptanedioate. Succinyl-CoA + 2,3,4,5-Tetrahydrodipicolinate + H2O <=> CoA + N-Succinyl-2-L-amino-6-oxoheptanedioate (R04365, EC 2.3.1.117). Catalysed by 2,3,4,5-tetrahydropyridine-2,6-dicarboxylate N-succinyltransferase: amb3873.
6. N-Succinyl-2-L-amino-6-oxoheptanedioate <=> N-Succinyl-LL-2,6-diaminoheptanedioate. N-Succinyl-LL-2,6-diaminoheptanedioate + 2-Oxoglutarate <=> N-Succinyl-2-L-amino-6-oxoheptanedioate + L-Glutamate (R04475, EC 2.6.1.17). Catalysed by acetylornithine/N-succinyldiaminopimelate aminotransferase: amb0316, amb0812; N-succinyldiaminopimelate aminotransferase: amb0694.
7. N-Succinyl-LL-2,6-diaminoheptanedioate <=> LL-2,6-Diaminoheptanedioate. N-Succinyl-LL-2,6-diaminoheptanedioate + H2O <=> Succinate + LL-2,6-Diaminoheptanedioate (R02734, EC 3.5.1.18). Catalysed by succinyl-diaminopimelate desuccinylase: amb3874.
8. LL-2,6-Diaminoheptanedioate <=> meso-2,6-Diaminoheptanedioate (R02735, EC 5.1.1.7). Catalysed by diaminopimelate epimerase: amb0215.
9. meso-2,6-Diaminoheptanedioate <=> L-Lysine. meso-2,6-Diaminoheptanedioate <=> L-Lysine + CO2 (R00451, EC 4.1.1.20). Catalysed by diaminopimelate decarboxylase: amb4491.

Methionine biosynthesis, aspartate => homoserine => methionine (module M00017, partly present)
1. L-Aspartate <=> 4-Phospho-L-aspartate. Reaction R00480 (amb1612), as in step 1 of module M00018.
2. 4-Phospho-L-aspartate <=> L-Aspartate 4-semialdehyde. Reaction R02291 (amb0587), as in step 2 of module M00018.
3. L-Aspartate 4-semialdehyde <=> L-Homoserine. Reaction R01773 (amb3728), as in step 3 of module M00018. Alternatively: Reaction R01775 (amb3728), as in step 3 of module M00018.
4. L-Homoserine <=> O-Succinyl-L-homoserine. Succinyl-CoA + L-Homoserine <=> CoA + O-Succinyl-L-homoserine (R01777, EC 2.3.1.46). Catalysed by homoserine O-acetyltransferase/O-succinyltransferase: amb3972.
5. O-Succinyl-L-homoserine <=> L-Cystathionine. Reaction R03260. No gene is listed for this step.
6. From the product of step 3: L-Homoserine <=> O-Phospho-L-homoserine. Reaction R01771 (amb0763), as in step 4 of module M00018.
7. O-Phospho-L-homoserine <=> L-Cystathionine. Reaction R13363. No gene is listed for this step.
8. L-Cystathionine <=> L-Homocysteine. L-Cystathionine + H2O <=> L-Homocysteine + Ammonia + Pyruvate (R01286, EC 4.4.1.13). Catalysed by cysteine-S-conjugate beta-lyase: amb1294.
9. L-Homocysteine <=> L-Methionine. 5-Methyltetrahydrofolate + L-Homocysteine <=> Tetrahydrofolate + L-Methionine (R00946, EC 2.1.1.13). Catalysed by 5-methyltetrahydrofolate--homocysteine methyltransferase: amb0429.

C5 isoprenoid biosynthesis, non-mevalonate pathway (module M00096, partly present)
1. D-Glyceraldehyde 3-phosphate + Pyruvate <=> 1-Deoxy-D-xylulose 5-phosphate. Pyruvate + D-Glyceraldehyde 3-phosphate <=> 1-Deoxy-D-xylulose 5-phosphate + CO2 (R05636, EC 2.2.1.7). Catalysed by 1-deoxy-D-xylulose-5-phosphate synthase: amb2904.
2. 1-Deoxy-D-xylulose 5-phosphate <=> 2-C-Methyl-D-erythritol 4-phosphate. 2-C-Methyl-D-erythritol 4-phosphate + NADP+ <=> 1-Deoxy-D-xylulose 5-phosphate + NADPH + H+ (R05688, EC 1.1.1.267). Catalysed by 1-deoxy-D-xylulose-5-phosphate reductoisomerase: amb2492.
3. 2-C-Methyl-D-erythritol 4-phosphate <=> 4-(Cytidine 5'-diphospho)-2-C-methyl-D-erythritol. 2-C-Methyl-D-erythritol 4-phosphate + CTP <=> 4-(Cytidine 5'-diphospho)-2-C-methyl-D-erythritol + Diphosphate (R05633, EC 2.7.7.60). Catalysed by 2-C-methyl-D-erythritol 4-phosphate cytidylyltransferase / 2-C-methyl-D-erythritol 2,4-cyclodiphosphate synthase: amb2363.
4. 4-(Cytidine 5'-diphospho)-2-C-methyl-D-erythritol <=> 2-Phospho-4-(cytidine 5'-diphospho)-2-C-methyl-D-erythritol. 4-(Cytidine 5'-diphospho)-2-C-methyl-D-erythritol + ATP <=> 2-Phospho-4-(cytidine 5'-diphospho)-2-C-methyl-D-erythritol + ADP (R05634, EC 2.7.1.148). Catalysed by 4-diphosphocytidyl-2-C-methyl-D-erythritol kinase: amb4435.
5. 2-Phospho-4-(cytidine 5'-diphospho)-2-C-methyl-D-erythritol <=> 2-C-Methyl-D-erythritol 2,4-cyclodiphosphate. 2-Phospho-4-(cytidine 5'-diphospho)-2-C-methyl-D-erythritol <=> 2-C-Methyl-D-erythritol 2,4-cyclodiphosphate + CMP (R05637, EC 4.6.1.12). Catalysed by 2-C-methyl-D-erythritol 4-phosphate cytidylyltransferase / 2-C-methyl-D-erythritol 2,4-cyclodiphosphate synthase: amb2363.
6. 2-C-Methyl-D-erythritol 2,4-cyclodiphosphate <=> 1-Hydroxy-2-methyl-2-butenyl 4-diphosphate. 2-C-Methyl-D-erythritol 2,4-cyclodiphosphate + 2 Reduced ferredoxin <=> 1-Hydroxy-2-methyl-2-butenyl 4-diphosphate + H2O + 2 Oxidized ferredoxin (R08689, EC 1.17.7.1). Catalysed by (E)-4-hydroxy-3-methylbut-2-enyl-diphosphate synthase: amb1616. Alternatively: 1-Hydroxy-2-methyl-2-butenyl 4-diphosphate + H2O + Oxidized flavodoxin <=> 2-C-Methyl-D-erythritol 2,4-cyclodiphosphate + Reduced flavodoxin (R10859, EC 1.17.7.3). Catalysed by (E)-4-hydroxy-3-methylbut-2-enyl-diphosphate synthase: amb1616.
7. 1-Hydroxy-2-methyl-2-butenyl 4-diphosphate <=> Isopentenyl diphosphate. 1-Hydroxy-2-methyl-2-butenyl 4-diphosphate + 2 Reduced ferredoxin + 2 H+ <=> Isopentenyl diphosphate + 2 Oxidized ferredoxin + H2O (R05884, EC 1.17.7.4). Catalysed by 4-hydroxy-3-methylbut-2-en-1-yl diphosphate reductase: amb0764.
8. Isopentenyl diphosphate <=> Dimethylallyl diphosphate. Reaction R01123. No gene is listed for this step.

Formaldehyde assimilation, serine pathway (module M00346, partly present)
1. Glycine <=> L-Serine. 5,10-Methylenetetrahydrofolate + Glycine + H2O <=> Tetrahydrofolate + L-Serine (R00945, EC 2.1.2.1). Catalysed by glycine hydroxymethyltransferase: amb2339.
2. L-Serine <=> Hydroxypyruvate. L-Serine + Glyoxylate <=> Hydroxypyruvate + Glycine (R00588, EC 2.6.1.45). Catalysed by alanine-glyoxylate transaminase / serine-glyoxylate transaminase / serine-pyruvate transaminase: amb2464, amb4448.
3. Hydroxypyruvate <=> D-Glycerate. D-Glycerate + NAD+ <=> Hydroxypyruvate + NADH + H+ (R01388, EC 1.1.1.26). Catalysed by glyoxylate reductase: amb0195.
4. D-Glycerate <=> 2-Phospho-D-glycerate. D-Glycerate + ATP <=> 2-Phospho-D-glycerate + ADP (R08572, EC 2.7.1.165). Catalysed by glycerate 2-kinase: amb2288, amb3175.
5. 2-Phospho-D-glycerate <=> Phosphoenolpyruvate. Reaction R00658 (amb1823), as in step 9 of module M00001.
6. Phosphoenolpyruvate <=> Oxaloacetate. Reaction R00345. No gene is listed for this step.
7. Oxaloacetate <=> (S)-Malate. Reaction R00342 (amb3957), as in step 10 of module M00009.
8. (S)-Malate <=> L-Malyl-CoA. Reaction R01256. No gene is listed for this step.
9. L-Malyl-CoA <=> Glyoxylate. Reaction R00473 (amb3977), as in step 14 of module M00376.
10. Glyoxylate <=> Glycine. Reaction R00588 (amb2464, amb4448), as in step 2 of module M00346.

De novo pyrimidine biosynthesis, glutamine (+ PRPP) => UMP (module M00051, partly present)
1. L-Glutamine <=> Carbamoyl phosphate. 2 ATP + L-Glutamine + HCO3- + H2O <=> 2 ADP + Orthophosphate + L-Glutamate + Carbamoyl phosphate (R00575, EC 6.3.5.5). Catalysed by carbamoyl-phosphate synthase large subunit: amb0083, amb0702; carbamoyl-phosphate synthase small subunit: amb0701.
2. Carbamoyl phosphate <=> N-Carbamoyl-L-aspartate. Carbamoyl phosphate + L-Aspartate <=> Orthophosphate + N-Carbamoyl-L-aspartate (R01397, EC 2.1.3.2). Catalysed by aspartate carbamoyltransferase catalytic subunit: amb3615.
3. N-Carbamoyl-L-aspartate <=> (S)-Dihydroorotate. (S)-Dihydroorotate + H2O <=> N-Carbamoyl-L-aspartate (R01993, EC 3.5.2.3). Catalysed by dihydroorotase: amb1265, amb3614.
4. (S)-Dihydroorotate <=> Orotate. (S)-Dihydroorotate + Fumarate <=> Orotate + Succinate (R01867, EC 1.3.98.1). Catalysed by dihydroorotate dehydrogenase (fumarate): amb2359. Alternatively: (S)-Dihydroorotate + Quinone <=> Orotate + Hydroquinone (R01868, EC 1.3.5.2). Catalysed by dihydroorotate dehydrogenase: amb3890.
5. Orotate + 5-Phospho-alpha-D-ribose 1-diphosphate <=> Orotidine 5'-phosphate. Orotidine 5'-phosphate + Diphosphate <=> Orotate + 5-Phospho-alpha-D-ribose 1-diphosphate (R01870, EC 2.4.2.10). Catalysed by orotate phosphoribosyltransferase: amb1314.
6. Orotidine 5'-phosphate <=> UMP. Orotidine 5'-phosphate <=> UMP + CO2 (R00965, EC 4.1.1.23). Catalysed by orotidine-5'-phosphate decarboxylase: amb4002.

Ubiquinone biosynthesis, prokaryotes, chorismate (+ polyprenyl-PP) => ubiquinol (module M00117, partly present)
1. Chorismate <=> 4-Hydroxybenzoate. Reaction R01302. No gene is listed for this step.
2. 4-Hydroxybenzoate + all-trans-Polyprenyl diphosphate <=> 4-Hydroxy-3-polyprenylbenzoate. all-trans-Polyprenyl diphosphate + 4-Hydroxybenzoate <=> 4-Hydroxy-3-polyprenylbenzoate + Diphosphate (R05000, EC 2.5.1.39). Catalysed by 4-hydroxybenzoate polyprenyltransferase: amb0771.
3. 4-Hydroxy-3-polyprenylbenzoate <=> 2-Polyprenylphenol. 2-Polyprenylphenol + CO2 <=> 4-Hydroxy-3-polyprenylbenzoate (R04985, EC 4.1.1.98). Catalysed by 4-hydroxy-3-polyprenylbenzoate decarboxylase: amb0234; flavin prenyltransferase: amb2302.
4. 2-Polyprenylphenol <=> 2-Polyprenyl-6-hydroxyphenol. Reaction R08768. No gene is listed for this step.
5. 2-Polyprenyl-6-hydroxyphenol <=> 2-Polyprenyl-6-methoxyphenol. 2-Polyprenyl-6-hydroxyphenol + S-Adenosyl-L-methionine <=> 2-Polyprenyl-6-methoxyphenol + S-Adenosyl-L-homocysteine (R08769, EC 2.1.1.222). Catalysed by 2-polyprenyl-6-hydroxyphenyl methylase / 3-demethylubiquinone-9 3-methyltransferase: amb1611.
6. 2-Polyprenyl-6-methoxyphenol <=> 2-Methoxy-6-all-trans-polyprenyl-1,4-benzoquinol. 2-Polyprenyl-6-methoxyphenol + Oxygen <=> 2-Methoxy-6-all-trans-polyprenyl-1,4-benzoquinol + H2O (R12658, EC 1.14.13.-). Catalysed by 2-octaprenyl-6-methoxyphenol hydroxylase: amb0012.
7. 2-Methoxy-6-all-trans-polyprenyl-1,4-benzoquinol <=> 5-Methoxy-2-methyl-3-(all-trans-polyprenyl)benzene-1,4-diol. S-Adenosyl-L-methionine + 2-Methoxy-6-all-trans-polyprenyl-1,4-benzoquinol <=> S-Adenosyl-L-homocysteine + 5-Methoxy-2-methyl-3-(all-trans-polyprenyl)benzene-1,4-diol (R09737, EC 2.1.1.201). Catalysed by demethylmenaquinone methyltransferase / 2-methoxy-6-polyprenyl-1,4-benzoquinol methylase: amb0631.
8. 5-Methoxy-2-methyl-3-(all-trans-polyprenyl)benzene-1,4-diol <=> 3-Demethylubiquinol. 5-Methoxy-2-methyl-3-(all-trans-polyprenyl)benzene-1,4-diol + Reduced acceptor + Oxygen <=> 3-Demethylubiquinol + Acceptor + H2O (R12067, EC 1.14.99.60). Catalysed by 3-demethoxyubiquinol 3-hydroxylase: amb1532.
9. 3-Demethylubiquinol <=> Ubiquinol. S-Adenosyl-L-methionine + 3-Demethylubiquinol <=> S-Adenosyl-L-homocysteine + Ubiquinol (R12657, EC 2.1.1.64). Catalysed by 2-polyprenyl-6-hydroxyphenyl methylase / 3-demethylubiquinone-9 3-methyltransferase: amb1611.

Ubiquinone biosynthesis, O2-independent, prokaryotes, chorismate (+ polyprenyl-PP) => ubiquinol (module M00989, partly present)
1. Chorismate <=> 4-Hydroxybenzoate. Reaction R01302. No gene is listed for this step.
2. 4-Hydroxybenzoate + all-trans-Polyprenyl diphosphate <=> 4-Hydroxy-3-polyprenylbenzoate. Reaction R05000 (amb0771), as in step 2 of module M00117.
3. 4-Hydroxy-3-polyprenylbenzoate <=> 2-Polyprenylphenol. Reaction R04985 (amb0234, amb2302), as in step 3 of module M00117.
4. 2-Polyprenylphenol <=> 2-Polyprenyl-6-hydroxyphenol. 2-Polyprenylphenol + Prephenate + Acceptor <=> 2-Polyprenyl-6-hydroxyphenol + Phenylpyruvate + CO2 + Reduced acceptor (R13439, EC 1.97.1.15). Catalysed by 2-(all-trans-polyprenyl)phenol 6-hydroxylase (prephenate) UbiU: amb0491; 2-(all-trans-polyprenyl)phenol 6-hydroxylase (prephenate) UbiV: amb0490.
5. 2-Polyprenyl-6-hydroxyphenol <=> 2-Polyprenyl-6-methoxyphenol. Reaction R08769 (amb1611), as in step 5 of module M00117.
6. 2-Polyprenyl-6-methoxyphenol <=> 2-Methoxy-6-all-trans-polyprenyl-1,4-benzoquinol. 2-Polyprenyl-6-methoxyphenol + Prephenate + Acceptor <=> 2-Methoxy-6-all-trans-polyprenyl-1,4-benzoquinol + Phenylpyruvate + CO2 + Reduced acceptor (R13440, EC 1.97.1.15). Catalysed by 2-(all-trans-polyprenyl)phenol 6-hydroxylase (prephenate) UbiU: amb0491; 2-(all-trans-polyprenyl)phenol 6-hydroxylase (prephenate) UbiV: amb0490.
7. 2-Methoxy-6-all-trans-polyprenyl-1,4-benzoquinol <=> 5-Methoxy-2-methyl-3-(all-trans-polyprenyl)benzene-1,4-diol. Reaction R09737 (amb0631), as in step 7 of module M00117.
8. 5-Methoxy-2-methyl-3-(all-trans-polyprenyl)benzene-1,4-diol <=> 3-Demethylubiquinol. 5-Methoxy-2-methyl-3-(all-trans-polyprenyl)benzene-1,4-diol + Prephenate + Acceptor <=> 3-Demethylubiquinol + Phenylpyruvate + CO2 + Reduced acceptor (R13441, EC 1.97.1.15). Catalysed by 2-(all-trans-polyprenyl)phenol 6-hydroxylase (prephenate) UbiU: amb0491; 2-(all-trans-polyprenyl)phenol 6-hydroxylase (prephenate) UbiV: amb0490.
9. 3-Demethylubiquinol <=> Ubiquinol. Reaction R12657 (amb1611), as in step 9 of module M00117.

Pyrimidine deoxyribonucleotide biosynthesis, UDP => dTTP (module M00938, partly present)
1. UDP <=> dUDP. Reaction R02018 (amb2746, amb4446), as in step 7 of module M00053.
2. dUDP <=> dUTP. Reaction R02331 (amb3561), as in step 8 of module M00053.
3. dUTP <=> dUMP. dUTP + H2O <=> dUMP + Diphosphate (R02100, EC 3.6.1.23). Catalysed by dUTP diphosphatase: amb0201.
4. dUMP <=> dTMP. dUMP + 5,10-Methylenetetrahydrofolate <=> Dihydrofolate + dTMP (R02101, EC 2.1.1.45). Catalysed by thymidylate synthase: amb1327.
5. dTMP <=> dTDP. ATP + dTMP <=> ADP + dTDP (R02094, EC 2.7.4.9). Catalysed by dTMP kinase: amb2450.
6. dTDP <=> dTTP. ATP + dTDP <=> ADP + dTTP (R02093, EC 2.7.4.6). Catalysed by nucleoside-diphosphate kinase: amb3561.

Thiamine biosynthesis, prokaryotes, AIR (+ DXP/tyrosine) => TMP/TPP (module M00127, partly present)
1. Sulfur-carrier protein <=> Adenylyl-[sulfur-carrier protein]. Reaction R07459. No gene is listed for this step.
2. Adenylyl-[sulfur-carrier protein] <=> Thiocarboxy-[sulfur-carrier protein]. Reaction R07461. No gene is listed for this step.
3. New starting compound: L-Tyrosine <=> Iminoglycine. Reaction R10246. No gene is listed for this step.
4. 1-Deoxy-D-xylulose 5-phosphate + Iminoglycine + Thiocarboxy-[sulfur-carrier protein] <=> 2-[(2R,5Z)-2-Carboxy-4-methylthiazol-5(2H)-ylidene]ethyl phosphate. 1-Deoxy-D-xylulose 5-phosphate + Iminoglycine + Thiocarboxy-[sulfur-carrier protein] <=> 2-[(2R,5Z)-2-Carboxy-4-methylthiazol-5(2H)-ylidene]ethyl phosphate + Sulfur-carrier protein + 2 H2O (R10247, EC 2.8.1.10). Catalysed by thiazole synthase: amb2702.
5. 2-[(2R,5Z)-2-Carboxy-4-methylthiazol-5(2H)-ylidene]ethyl phosphate <=> 2-(2-Carboxy-4-methylthiazol-5-yl)ethyl phosphate. Reaction R09977. No gene is listed for this step.
6. New starting compound: Aminoimidazole ribotide <=> 4-Amino-2-methyl-5-(phosphooxymethyl)pyrimidine. Aminoimidazole ribotide + S-Adenosyl-L-methionine <=> 4-Amino-2-methyl-5-(phosphooxymethyl)pyrimidine + 5'-Deoxyadenosine + L-Methionine + Formate + CO (R03472, EC 4.1.99.17). Catalysed by phosphomethylpyrimidine synthase: amb0221.
7. 4-Amino-2-methyl-5-(phosphooxymethyl)pyrimidine <=> 4-Amino-5-hydroxymethyl-2-methylpyrimidine diphosphate. ATP + 4-Amino-2-methyl-5-(phosphooxymethyl)pyrimidine <=> ADP + 4-Amino-5-hydroxymethyl-2-methylpyrimidine diphosphate (R04509, EC 2.7.4.7). Catalysed by hydroxymethylpyrimidine/phosphomethylpyrimidine kinase: amb3197.
8. 4-Amino-5-hydroxymethyl-2-methylpyrimidine diphosphate + 2-(2-Carboxy-4-methylthiazol-5-yl)ethyl phosphate <=> Thiamin monophosphate. 4-Amino-5-hydroxymethyl-2-methylpyrimidine diphosphate + 2-(2-Carboxy-4-methylthiazol-5-yl)ethyl phosphate <=> Thiamin monophosphate + Diphosphate + CO2 (R10712, EC 2.5.1.3). Catalysed by thiamine-phosphate pyrophosphorylase: amb0023, amb2858.
9. Thiamin monophosphate <=> Thiamin diphosphate. ATP + Thiamin monophosphate <=> ADP + Thiamin diphosphate (R00617, EC 2.7.4.16). Catalysed by thiamine-monophosphate kinase: amb2347.

Pyridoxal phosphate biosynthesis, erythrose-4P => pyridoxal-P (module M00124, partly present)
1. D-Erythrose 4-phosphate <=> 4-Phospho-D-erythronate. Reaction R01825. No gene is listed for this step.
2. 4-Phospho-D-erythronate <=> 2-Oxo-3-hydroxy-4-phosphobutanoate. Reaction R04210. No gene is listed for this step.
3. 2-Oxo-3-hydroxy-4-phosphobutanoate <=> O-Phospho-4-hydroxy-L-threonine. O-Phospho-4-hydroxy-L-threonine + 2-Oxoglutarate <=> 2-Oxo-3-hydroxy-4-phosphobutanoate + L-Glutamate (R05085, EC 2.6.1.52). Catalysed by phosphoserine aminotransferase: amb3194.
4. O-Phospho-4-hydroxy-L-threonine <=> 2-Amino-3-oxo-4-phosphonooxybutyrate. O-Phospho-4-hydroxy-L-threonine + NAD+ <=> 2-Amino-3-oxo-4-phosphonooxybutyrate + NADH + H+ (R05681, EC 1.1.1.262). Catalysed by 4-hydroxythreonine-4-phosphate dehydrogenase: amb3717.
5. 2-Amino-3-oxo-4-phosphonooxybutyrate <=> 3-Amino-2-oxopropyl phosphate. 2-Amino-3-oxo-4-phosphonooxybutyrate <=> 3-Amino-2-oxopropyl phosphate + CO2 (R07406, EC 1.1.1.262). Catalysed by 4-hydroxythreonine-4-phosphate dehydrogenase: amb3717.
6. 3-Amino-2-oxopropyl phosphate <=> Pyridoxine phosphate. 3-Amino-2-oxopropyl phosphate + 1-Deoxy-D-xylulose 5-phosphate <=> Pyridoxine phosphate + Orthophosphate + 2 H2O (R05838, EC 2.6.99.2). Catalysed by pyridoxine 5-phosphate synthase: amb2254.
7. Pyridoxine phosphate <=> Pyridoxal phosphate. Pyridoxine phosphate + Oxygen <=> Hydrogen peroxide + Pyridoxal phosphate (R00278, EC 1.4.3.5). Catalysed by pyridoxamine 5'-phosphate oxidase: amb0886.

Phenylacetate degradation, phenylaxetate => acetyl-CoA/succinyl-CoA (module M00878, partly present)
1. Phenylacetic acid <=> Phenylacetyl-CoA. ATP + Phenylacetic acid + CoA <=> AMP + Diphosphate + Phenylacetyl-CoA (R02539, EC 6.2.1.30). Catalysed by phenylacetate-CoA ligase: amb1245, amb2755.
2. Phenylacetyl-CoA <=> 2-(1,2-Epoxy-1,2-dihydrophenyl)acetyl-CoA. Reaction R09838. No gene is listed for this step.
3. 2-(1,2-Epoxy-1,2-dihydrophenyl)acetyl-CoA <=> 2-Oxepin-2(3H)-ylideneacetyl-CoA (R09837, EC 5.3.3.18). Catalysed by 2-(1,2-epoxy-1,2-dihydrophenyl)acetyl-CoA isomerase: amb0178.
4. 2-Oxepin-2(3H)-ylideneacetyl-CoA <=> 3-Oxo-5,6-dehydrosuberyl-CoA semialdehyde. Reaction R09836. No gene is listed for this step.
5. 3-Oxo-5,6-dehydrosuberyl-CoA semialdehyde <=> 3-Oxo-5,6-dehydrosuberyl-CoA. Reaction R09820. No gene is listed for this step.
6. 3-Oxo-5,6-dehydrosuberyl-CoA <=> 5-Carboxy-2-pentenoyl-CoA. 3-Oxo-5,6-dehydrosuberyl-CoA + CoA <=> 5-Carboxy-2-pentenoyl-CoA + Acetyl-CoA (R09839, EC 2.3.1.223). Catalysed by 2-(1,2-epoxy-1,2-dihydrophenyl)acetyl-CoA isomerase: amb0178.
7. 5-Carboxy-2-pentenoyl-CoA <=> (3S)-3-Hydroxyadipyl-CoA. 5-Carboxy-2-pentenoyl-CoA + H2O <=> (3S)-3-Hydroxyadipyl-CoA (R06942, EC 4.2.1.17). Catalysed by enoyl-CoA hydratase: amb0634, amb2597.
8. (3S)-3-Hydroxyadipyl-CoA <=> 3-Oxoadipyl-CoA. (3S)-3-Hydroxyadipyl-CoA + NAD+ <=> 3-Oxoadipyl-CoA + NADH + H+ (R06941, EC 1.1.1.157). Catalysed by 3-hydroxybutyryl-CoA dehydrogenase: amb2596, amb3902.
9. 3-Oxoadipyl-CoA <=> Succinyl-CoA. Reaction R00829. No gene is listed for this step.

Assimilatory sulfate reduction, sulfate => H2S (module M00176, partly present)
1. Sulfate <=> Adenylyl sulfate. ATP + Sulfate <=> Diphosphate + Adenylyl sulfate (R00529, EC 2.7.7.4). Catalysed by bifunctional enzyme CysN/CysC: amb2212; sulfate adenylyltransferase subunit 2: amb2211.
2. Adenylyl sulfate <=> 3'-Phosphoadenylyl sulfate. ATP + Adenylyl sulfate <=> ADP + 3'-Phosphoadenylyl sulfate (R00509, EC 2.7.1.25). Catalysed by bifunctional enzyme CysN/CysC: amb2212.
3. 3'-Phosphoadenylyl sulfate <=> Sulfite. Thioredoxin + 3'-Phosphoadenylyl sulfate <=> Thioredoxin disulfide + Sulfite + Adenosine 3',5'-bisphosphate (R02021, EC 1.8.4.8). Catalysed by phosphoadenosine phosphosulfate reductase: amb2210.
4. Sulfite <=> Hydrogen sulfide. Hydrogen sulfide + 3 NADP+ + 3 H2O <=> Sulfite + 3 NADPH + 3 H+ (R00858, EC 1.8.1.2). Catalysed by sulfite reductase (NADPH) hemoprotein beta-component: amb2209.

Adenine ribonucleotide degradation, AMP => Urate (module M00958, partly present)
1. AMP <=> IMP. Reaction R00181. No gene is listed for this step.
2. IMP <=> Inosine. IMP + H2O <=> Inosine + Orthophosphate (R01126, EC 3.1.3.5). Catalysed by 5'/3'-nucleotidase: amb2520.
3. From the substrate of step 1: AMP <=> Adenosine. AMP + H2O <=> Adenosine + Orthophosphate (R00183, EC 3.1.3.5). Catalysed by 5'/3'-nucleotidase: amb2520.
4. Adenosine <=> Inosine. Adenosine + H2O <=> Inosine + Ammonia (R01560, EC 3.5.4.4). Catalysed by purine-nucleoside/S-methyl-5'-thioadenosine phosphorylase / adenosine deaminase: amb0593.
5. Inosine <=> Hypoxanthine. Inosine + Orthophosphate <=> Hypoxanthine + alpha-D-Ribose 1-phosphate (R01863, EC 2.4.2.1). Catalysed by purine-nucleoside/S-methyl-5'-thioadenosine phosphorylase / adenosine deaminase: amb0593.
6. Hypoxanthine <=> Xanthine. Reaction R01768 or R01769. No gene is listed for this step.
7. Xanthine <=> Urate. Reaction R02103 or R02107. No gene is listed for this step.

GABA (gamma-Aminobutyrate) shunt (module M00027, partly present)
1. L-Glutamate <=> 4-Aminobutanoate. Reaction R00261. No gene is listed for this step.
2. 4-Aminobutanoate <=> Succinate semialdehyde. 4-Aminobutanoate + Pyruvate <=> Succinate semialdehyde + L-Alanine (R10178, EC 2.6.1.96). Catalysed by 4-aminobutyrate---pyruvate transaminase: amb1684.
3. Succinate semialdehyde <=> Succinate. Succinate semialdehyde + NAD+ + H2O <=> Succinate + NADH + H+ (R00713, EC 1.2.1.16). Catalysed by succinate-semialdehyde dehydrogenase / glutarate-semialdehyde dehydrogenase: amb0814, amb1321. Alternatively: Succinate semialdehyde + NADP+ + H2O <=> Succinate + NADPH + H+ (R00714, EC 1.2.1.16, 1.2.1.79). Catalysed by succinate-semialdehyde dehydrogenase / glutarate-semialdehyde dehydrogenase: amb0814, amb1321.

CMP-KDO biosynthesis, ribulose-5P => CMP-KDO (module M00063, partly present)
1. D-Ribulose 5-phosphate <=> D-Arabinose 5-phosphate. D-Arabinose 5-phosphate <=> D-Ribulose 5-phosphate (R01530, EC 5.3.1.13). Catalysed by arabinose-5-phosphate isomerase: amb3933.
2. D-Arabinose 5-phosphate <=> 3-Deoxy-D-manno-octulosonate 8-phosphate. 3-Deoxy-D-manno-octulosonate 8-phosphate + Orthophosphate <=> Phosphoenolpyruvate + D-Arabinose 5-phosphate + H2O (R03254, EC 2.5.1.55). Catalysed by 2-dehydro-3-deoxyphosphooctonate aldolase (KDO 8-P synthase): amb1822.
3. 3-Deoxy-D-manno-octulosonate 8-phosphate <=> 3-Deoxy-D-manno-octulosonate. Reaction R03350. No gene is listed for this step.
4. 3-Deoxy-D-manno-octulosonate <=> CMP-3-deoxy-D-manno-octulosonate. CTP + 3-Deoxy-D-manno-octulosonate <=> Diphosphate + CMP-3-deoxy-D-manno-octulosonate (R03351, EC 2.7.7.38). Catalysed by 3-deoxy-manno-octulosonate cytidylyltransferase (CMP-KDO synthetase): amb0133, amb4168.

C1-unit interconversion, prokaryotes (module M00140, partly present)
1. Tetrahydrofolate <=> 5,10-Methylenetetrahydrofolate. Reaction R00945 (amb2339), as in step 1 of module M00346.
2. 5,10-Methylenetetrahydrofolate <=> 5,10-Methenyltetrahydrofolate. 5,10-Methylenetetrahydrofolate + NADP+ <=> 5,10-Methenyltetrahydrofolate + NADPH (R01220, EC 1.5.1.5). Catalysed by methylenetetrahydrofolate dehydrogenase (NADP+) / methenyltetrahydrofolate cyclohydrolase: amb4374.
3. 5,10-Methenyltetrahydrofolate <=> 10-Formyltetrahydrofolate. 5,10-Methenyltetrahydrofolate + H2O <=> 10-Formyltetrahydrofolate + H+ (R01655, EC 3.5.4.9). Catalysed by methylenetetrahydrofolate dehydrogenase (NADP+) / methenyltetrahydrofolate cyclohydrolase: amb4374.
4. 10-Formyltetrahydrofolate <=> Tetrahydrofolate. Reaction R00943. No gene is listed for this step.

Isoleucine biosynthesis, pyruvate => 2-oxobutanoate (module M00535, partly present)
1. Pyruvate <=> (R)-2-Methylmalate. Reaction R07399. No gene is listed for this step.
2. (R)-2-Methylmalate <=> 2-Methylmaleate. (R)-2-Methylmalate <=> 2-Methylmaleate + H2O (R03896, EC 4.2.1.35). Catalysed by 3-isopropylmalate/(R)-2-methylmalate dehydratase large subunit: amb4067; 3-isopropylmalate/(R)-2-methylmalate dehydratase small subunit: amb4068.
3. 2-Methylmaleate <=> D-erythro-3-Methylmalate. 2-Methylmaleate + H2O <=> D-erythro-3-Methylmalate (R03898, EC 4.2.1.35). Catalysed by 3-isopropylmalate/(R)-2-methylmalate dehydratase large subunit: amb4067; 3-isopropylmalate/(R)-2-methylmalate dehydratase small subunit: amb4068.
4. D-erythro-3-Methylmalate <=> 2-Oxobutanoate. 2-Oxobutanoate + CO2 + NADH + H+ <=> D-erythro-3-Methylmalate + NAD+ (R00994, EC 1.1.1.85). Catalysed by 3-isopropylmalate dehydrogenase: amb4069.

Dissimilatory sulfate reduction, sulfate => H2S (module M00596, partly present)
1. Sulfate <=> Adenylyl sulfate. Reaction R00529 (amb2212, amb2211), as in step 1 of module M00176.
2. Adenylyl sulfate <=> Sulfite. Reaction R08553. No gene is listed for this step.
3. Sulfite <=> Protein-trisulfide. Protein-trisulfide + NAD+ + 3 H2O <=> Protein dithiol + Sulfite + NADH + H+ (R00861, EC 1.8.1.22). Catalysed by dissimilatory sulfite reductase alpha subunit: amb3367; dissimilatory sulfite reductase beta subunit: amb3368; dissimilatory sulfite reductase flavoprotein subunit: amb3375.
4. Protein-trisulfide <=> Hydrogen sulfide. Hydrogen sulfide + Protein dithiol + 2 p-Benzoquinone <=> Protein-trisulfide + 2 Hydroquinone (R13227, EC 1.8.5.10). Catalysed by [DsrC]-trisulfide reductase subunit M: amb3373; [DsrC]-trisulfide reductase subunit K: amb3374; [DsrC]-trisulfide reductase subunit J: amb3376; [DsrC]-trisulfide reductase subunit O: amb3377; [DsrC]-trisulfide reductase subunit P: amb3378.

Thiamine salvage pathway, HMP/HET => TMP (module M00899, partly present)
1. 5-(2-Hydroxyethyl)-4-methylthiazole <=> 4-Methyl-5-(2-phosphooxyethyl)thiazole. Reaction R04448. No gene is listed for this step.
2. New starting compound: 4-Amino-5-hydroxymethyl-2-methylpyrimidine <=> 4-Amino-2-methyl-5-(phosphooxymethyl)pyrimidine. ATP + 4-Amino-5-hydroxymethyl-2-methylpyrimidine <=> ADP + 4-Amino-2-methyl-5-(phosphooxymethyl)pyrimidine (R03471, EC 2.7.1.49). Catalysed by hydroxymethylpyrimidine/phosphomethylpyrimidine kinase: amb3197.
3. 4-Amino-2-methyl-5-(phosphooxymethyl)pyrimidine <=> 4-Amino-5-hydroxymethyl-2-methylpyrimidine diphosphate. Reaction R04509 (amb3197), as in step 7 of module M00127.
4. 4-Amino-5-hydroxymethyl-2-methylpyrimidine diphosphate + 4-Methyl-5-(2-phosphooxyethyl)thiazole <=> Thiamin monophosphate. 4-Amino-5-hydroxymethyl-2-methylpyrimidine diphosphate + 4-Methyl-5-(2-phosphooxyethyl)thiazole <=> Diphosphate + Thiamin monophosphate (R03223, EC 2.5.1.3). Catalysed by thiamine-phosphate pyrophosphorylase: amb0023, amb2858.

GDP-DDmanHep biosynthesis, sedoheptulose-7P => GDP-DDmanHep (module M01028, partly present)
1. Sedoheptulose 7-phosphate <=> D-glycero-alpha-D-manno-Heptose 7-phosphate (R09769, EC 5.3.1.28). Catalysed by D-sedoheptulose 7-phosphate isomerase: amb0032, amb0103.
2. D-glycero-alpha-D-manno-Heptose 7-phosphate <=> D-glycero-alpha-D-manno-Heptose 1,7-bisphosphate. D-glycero-alpha-D-manno-Heptose 7-phosphate + ATP <=> D-glycero-alpha-D-manno-Heptose 1,7-bisphosphate + ADP (R09770, EC 2.7.1.168). Catalysed by D-glycero-alpha-D-manno-heptose-7-phosphate kinase: amb1073.
3. D-glycero-alpha-D-manno-Heptose 1,7-bisphosphate <=> D-glycero-alpha-D-manno-Heptose 1-phosphate. D-glycero-alpha-D-manno-Heptose 1,7-bisphosphate + H2O <=> D-glycero-alpha-D-manno-Heptose 1-phosphate + Orthophosphate (R09771, EC 3.1.3.83). Catalysed by D-glycero-D-manno-heptose 1,7-bisphosphate phosphatase: amb0146.
4. D-glycero-alpha-D-manno-Heptose 1-phosphate <=> GDP-D-glycero-alpha-D-manno-heptose. Reaction R09772. No gene is listed for this step.

UDP-MurNAc biosynthesis, anhMurNAc => UDP-MurNAc (module M00996, partly present)
1. 1,6-Anhydro-N-acetyl-beta-muramate <=> N-Acetylmuramic acid 6-phosphate. ATP + 1,6-Anhydro-N-acetyl-beta-muramate + H2O <=> ADP + N-Acetylmuramic acid 6-phosphate (R12755, EC 2.7.1.170). Catalysed by anhydro-N-acetylmuramic acid kinase: amb3034.
2. N-Acetylmuramic acid 6-phosphate <=> N-Acetylmuramate. Reaction R11785. No gene is listed for this step.
3. N-Acetylmuramate <=> N-Acetylmuramic acid alpha-1-phosphate. N-Acetylmuramate + ATP <=> N-Acetylmuramic acid alpha-1-phosphate + ADP (R11024, EC 2.7.1.221). Catalysed by N-acetylmuramate 1-kinase: amb4248.
4. N-Acetylmuramic acid alpha-1-phosphate <=> UDP-N-acetylmuramate. N-Acetylmuramic acid alpha-1-phosphate + UTP <=> UDP-N-acetylmuramate + Diphosphate (R11025, EC 2.7.7.99). Catalysed by N-acetyl-alpha-D-muramate 1-phosphate uridylyltransferase: amb4247.

C10-C20 isoprenoid biosynthesis, bacteria (module M00364, partly present)
1. Dimethylallyl diphosphate + Isopentenyl diphosphate <=> Geranyl diphosphate. Dimethylallyl diphosphate + Isopentenyl diphosphate <=> Diphosphate + Geranyl diphosphate (R01658, EC 2.5.1.1). Catalysed by farnesyl diphosphate synthase: amb2903.
2. Geranyl diphosphate + Isopentenyl diphosphate <=> trans,trans-Farnesyl diphosphate. Geranyl diphosphate + Isopentenyl diphosphate <=> Diphosphate + trans,trans-Farnesyl diphosphate (R02003, EC 2.5.1.10). Catalysed by farnesyl diphosphate synthase: amb2903.
3. trans,trans-Farnesyl diphosphate + Isopentenyl diphosphate <=> Geranylgeranyl diphosphate. Reaction R02061. No gene is listed for this step.

Tyrosine biosynthesis, chorismate => arogenate => tyrosine (module M00040, partly present)
1. Chorismate <=> Prephenate (R01715, EC 5.4.99.5). Catalysed by chorismate mutase / prephenate dehydratase: amb3973.
2. Prephenate <=> L-Arogenate. Reaction R01731. No gene is listed for this step.
3. L-Arogenate <=> L-Tyrosine. L-Arogenate + NAD+ <=> L-Tyrosine + CO2 + NADH + H+ (R00732, EC 1.3.1.43). Catalysed by cyclohexadieny/prephenate dehydrogenase: amb3975.
